Glycerolipid metabolism in an organism or community that the file does not name
Subsystem of GCF_016697325.1 (pascalaldo/bigg_models_data), a genome-scale metabolic model of an organism or community that the file does not name. It holds 3 reactions and 5 genes.
The model file names no subsystems; reactions are grouped by the subsystem or pathway that their identifiers have in BiGG, VMH, KEGG or MetaCyc, so a group may be only a fragment of its pathway.

reaction | equation | compartment | EC | gene rule | PMID
ALCD19y: Alcohol dehydrogenase  glycerol  NADP | D-Glyceraldehyde + H+ + NADPH ⇌ Glycerol + NADP+ | cytosol | 1.1.1.2, 1.1.1.21, 1.1.1.372, 1.1.1.72 | CLOINNGCF_016697325_04935 or CLOINNGCF_016697325_11330 or CLOINNGCF_016697325_11370 | -
DHAK: Dihydroxyacetone kinase | ATP + Dihydroxyacetone → ADP + Dihydroxyacetone phosphate + H+ | cytosol | 2.7.1.29 | CLOINNGCF_016697325_08480 | -
GLYALDDr: D-Glyceraldehyde dehydrogenase | D-Glyceraldehyde + H2O + NAD+ → (R)-Glycerate + 2 H+ + NADH | cytosol | 1.2.1.3 | CLOINNGCF_016697325_04050 | -